# Cardiolipin Biosynthesis CL(13:0/16:0/i-24:0/25:0) (SMP0622151)

Organism: Rattus norvegicus
Category: Metabolite Pathway / Metabolic
Propagated by homology from SMP0195229

## Description
Cardiolipin (CL) is an important component of the inner mitochondrial membrane where it constitutes about 20% of the total lipid composition. It is essential for the optimal function of numerous enzymes that are involved in mitochondrial energy metabolism (Wikipedia). Cardiolipin biosynthesis occurs mainly in the mitochondria, but there also exists an alternative synthesis route for CDP-diacylglycerol that takes place in the endoplasmic reticulum. This second route may supplement this pathway. All membrane-localized enzymes are coloured dark green in the image. First, dihydroxyacetone phosphate (or glycerone phosphate) from glycolysis is used by the cytosolic enzyme glycerol-3-phosphate dehydrogenase [NAD(+)] to synthesize sn-glycerol 3-phosphate. Second, the mitochondrial outer membrane enzyme glycerol-3-phosphate acyltransferase esterifies an acyl-group to the sn-1 position of sn-glycerol 3-phosphate to form 1-acyl-sn-glycerol 3-phosphate (lysophosphatidic acid or LPA). Third, the enzyme 1-acyl-sn-glycerol-3-phosphate acyltransferase converts LPA into phosphatidic acid (PA or 1,2-diacyl-sn-glycerol 3-phosphate) by esterifying an acyl-group to the sn-2 position of the glycerol backbone. PA is then transferred to the inner mitochondrial membrane to continue cardiolipin synthesis. Fourth, magnesium-dependent phosphatidate cytidylyltransferase catalyzes the conversion of PA into CDP-diacylglycerol. Fifth, CDP-diacylglycerol--glycerol-3-phosphate 3-phosphatidyltransferase synthesizes phosphatidylglycerophosphate (PGP). Sixth, phosphatidylglycerophosphatase and protein-tyrosine phosphatase dephosphorylates PGP to form phosphatidylglycerol (PG). Last, cardiolipin synthase catalyzes the synthesis of cardiolipin by transferring a phosphatidyl group from a second CDP-diacylglycerol to PG. It requires a divalent metal cation cofactor.

## References
PMID 15057822, PMID 22673903, PMID 15489334, PMID 15632090